One subsystem of Path2Models BMID000000142845, a genome-scale metabolic model of Marinobacter adhaerens (strain HP15): 2 reactions and 7 genes.
The model assigns no subsystems; reactions are grouped by the KEGG pathway of their KEGG reaction, so a group may be only a fragment of its pathway. Arrows are two-way because the pipeline did not curate directions.

- H2O + 2,3-didehydroadipoyl-CoA <=> 3-hydroxyadipyl-CoA in the intracellular. (3S)-3-hydroxyacyl-CoA hydro-lyase (EC 4.2.1.17), encoded by HP15_2717 or HP15_4082 or HP15_864 or HP15_1232 or HP15_1512. KEGG R06942.
- H(+) + NADH(2-) + 3-oxoadipyl-CoA(5-) <=> 3-hydroxyadipyl-CoA + NAD(+) in the intracellular. (S)-3-hydroxyacyl-CoA:NAD+ oxidoreductase (EC 1.1.1.157, 1.1.1.35), encoded by HP15_2693 or HP15_48 or HP15_1232 or HP15_1512. KEGG R06941.

Subsystem: Caprolactam degradation